Vitamins and Cofactor Biosynthesis in Paeniclostridium sordellii CBA7122
Subsystem of EMBL GEMs Paeniclostridium sordellii CBA7122, a genome-scale metabolic model of Paeniclostridium sordellii CBA7122. It holds 3 reactions and 3 genes.
The model file names no subsystems; reactions are grouped by the subsystem or pathway that their identifiers have in BiGG, VMH, KEGG or MetaCyc, so a group may be only a fragment of its pathway.

1. Acyl Carrier Protein Synthase, EC 3.6.1.-
   Coenzyme A + H2O -> 2 H+ + Pantetheine 4'-phosphate + Adenosine 3',5'-bisphosphate  (cytosol)
   Genes: WP_021127945.1

2. 2C-methyl-D-erythritol 2,4 cyclodiphosphate dehydratase
   2-C-methyl-D-erythritol 2,4-cyclodiphosphate + H+ + Ferredoxin (reduced form 4:2) -> 1-hydroxy-2-methyl-2-(E)-butenyl 4-diphosphate + H2O + Ferredoxin (oxidized form 4:2)  (cytosol)
   Genes: WP_021128132.1

3. Phosphopantothenate-cysteine ligase, EC 6.3.2.5
   D-4'-Phosphopantothenate + CTP + L-Cysteine -> N-((R)-4-Phosphopantothenoyl)-L-cysteine + CDP + H+ + Phosphate  (cytosol)
   Genes: coaBC

Genes: WP_021127945.1, WP_021128132.1, coaBC